1249651.3 (emmamglass/Bacterial_Pathogens_GENRE_Database): Terpenoid backbone biosynthesis
Organism: Ehrlichia chaffeensis str. Heartland
10 reactions and 9 genes.
The model file names no subsystems; reactions are grouped by the subsystem or pathway that their identifiers have in BiGG, VMH, KEGG or MetaCyc, so a group may be only a fragment of its pathway.
Identifiers like echa:ECHHL_0489 are KEGG genes, often of other species, which seem to stand in for this genome's matching genes.

1. 1-Deoxy-D-xylulose-5-phosphate isomeroreductase (rxn19646_c), EC 1.1.1.267
   2-C-methyl-D-erythritol4-phosphate + NADP <-> 1-deoxy-D-xylulose5-phosphate + NADPH + H+  (cytosol)
   Genes: echa:ECHHL_0489

2. Cdp-Me Kinase (rxn27525_c), EC 2.7.1.148
   4--cytidine5-diphospho-2-C-methyl-D-erythritol + ATP <-> 2-phospho-4--cytidine5-diphospho-2-C-methyl-D-erythritol + ADP + H+  (cytosol)
   Genes: ech:ECH_0757

3. CAAX protease (rxn16686_c), EC 3.4.22.-, 3.4.24.84
   S-Farnesyl protein + H2O <-> Peptide + Protein C-terminal S-farnesyl-L-cysteine  (cytosol)
   Genes: pab:PAB0555

4. (E)-4-hydroxy-3-methylbut-2-en-1-yl-diphosphate:oxidized ferredoxin (rxn32619_c), EC 1.17.7.1
   2-C-methyl-D-erythritol2-4-cyclodiphosphate + 2 H+ + 2 Reducedferredoxin <-> H2O + 1-Hydroxy-2-methyl-2-butenyl 4-diphosphate + 2 Oxidizedferredoxin  (cytosol)
   Genes: echa:ECHHL_0491

5. (E)-4-hydroxy-3-methylbut-2-en-1-yl diphosphate reductase (rxn26481_c), EC 1.17.1.2
   1-Hydroxy-2-methyl-2-butenyl 4-diphosphate + NADH + H+ -> DMAPP + H2O + NAD  (cytosol)
   Genes: sth:STH1670 or ech:ECH_0502

6. (2E,6E)-farnesyl diphosphate synthetase (rxn38135_c), EC 2.5.1.1
   Isopentenyldiphosphate + DMAPP -> PPi + H+ + Geranyldiphosphate  (cytosol)
   Genes: ech:ECH_0455

7. (2E,6E)-farnesyl diphosphate synthase (rxn38104_c), EC 2.5.1.10
   Geranyldiphosphate + Isopentenyldiphosphate -> PPi + H+ + Farnesyldiphosphate  (cytosol)
   Genes: ech:ECH_0455

8. (2E,6E)-Farnesyl-Diphosphate:Isopentenyl-Diphosphate Farnesyltranstransferase (Adding 5 Isopentenyl Units) (rxn09037_c), EC 2.5.1.90
   Farnesyldiphosphate + 5 Isopentenyldiphosphate -> Farnesylfarnesylgeraniol + 5 PPi + 5 H+  (cytosol)
   Genes: ech:ECH_0088

9. (E)-4-hydroxy-3-methylbut-2-en-1-yl diphosphate reductase (rxn19956_c), EC 1.17.1.2
   NADPH + H+ + 1-Hydroxy-2-methyl-2-butenyl 4-diphosphate -> Isopentenyldiphosphate + H2O + NADP  (cytosol)
   Genes: sth:STH1670 or ech:ECH_0502

10. 2-C-methyl-D-erythritol 2,4-cyclodiphosphate synthase (rxn28646_c), EC 4.6.1.12
   CMP + 2-C-methyl-D-erythritol2-4-cyclodiphosphate -> 2-phospho-4--cytidine5-diphospho-2-C-methyl-D-erythritol  (cytosol)
   Genes: ech:ECH_0156